One subsystem of Path2Models BMID000000142448, a genome-scale metabolic model of Mycobacterium tuberculosis (strain ATCC 35801 / TMC 107 / Erdman): 19 reactions and 19 genes.
The model assigns no subsystems; reactions are grouped by the KEGG pathway of their KEGG reaction, so a group may be only a fragment of its pathway. Arrows are two-way because the pipeline did not curate directions.

reaction | equation | compartment | EC | gene rule | PMID
pyruvate:pyruvate acetaldehydetransferase (decarboxylating) | H(+) + 2 pyruvate <=> CO(2) + 2-acetyllactate | intracellular | 2.2.1.6, 4.1.3.18 | ERDMAN_2010 or ERDMAN_3291 or ERDMAN_3292 or ERDMAN_3811 or ERDMAN_3851 | -
2,3-Dihydroxy-3-methylbutanoate:NADP+ oxidoreductase (isomerizing) | H(+) + 2-acetyllactate + NADPH <=> NADP(+) + 2,3-dihydroxy-3-methylbutanoate | intracellular | 1.1.1.86 | ERDMAN_3290 | -
2,3-Dihydroxy-3-methylbutanoate hydro-lyase | 2,3-dihydroxy-3-methylbutanoate <=> H2O + 3-methyl-2-oxobutanoate | intracellular | 4.2.1.9 | ERDMAN_0214 | -
L-Valine:2-oxoglutarate aminotransferase | 3-methyl-2-oxobutanoate + L-glutamate <=> L-valine zwitterion + 2-oxoglutarate | intracellular | 2.6.1.42, 2.6.1.6 | ERDMAN_2428 | -
5,10-Methylenetetrahydrofolate:3-methyl-2-oxobutanoate hydroxymethyltransferase | (6R)-5,10-methylenetetrahydrofolate + H2O + 3-methyl-2-oxobutanoate <=> (6S)-5,6,7,8-tetrahydrofolate + 2-dehydropantoate | intracellular | 2.1.2.11 | ERDMAN_2445 | -
(R)-Pantoate:NADP+ 2-oxidoreductase | H(+) + NADPH + 2-dehydropantoate <=> NADP(+) + (R)-pantoate | intracellular | 1.1.1.169 | ERDMAN_2831 | -
(R)-Pantoate:beta-alanine ligase (AMP-forming) | H(+) + diphosphate(3-) + AMP + (R)-pantothenate <=> beta-alanine zwitterion + ATP + (R)-pantoate | intracellular | 6.3.2.1 | ERDMAN_3949 | -
L-aspartate 1-carboxy-lyase (beta-alanine-forming) | H(+) + L-aspartate(1-) <=> CO(2) + beta-alanine zwitterion | intracellular | 4.1.1.11, 4.1.1.15 | ERDMAN_3759 or ERDMAN_3948 | -
Pantothenate amidohydrolase | H2O + (R)-pantothenate <=> beta-alanine zwitterion + (R)-pantoate | intracellular | 3.5.1.22 | ERDMAN_3949 | -
N-[(R)-4'-Phosphopantothenoyl]-L-cysteine carboxy-lyase | H(+) + N-[(R)-4-phosphonatopantothenoyl]-L-cysteinate <=> CO(2) + D-pantetheine 4'-phosphate | intracellular | 4.1.1.36 | ERDMAN_1549 | -
ATP:pantothenate 4'-phosphotransferase | H(+) + D-pantetheine 4'-phosphate + ADP <=> pantetheine + ATP | intracellular | 2.7.1.33, 2.7.1.34 | ERDMAN_1224 or ERDMAN_3947 | -
ATP:pantetheine-4'-phosphate adenylyltransferase | H(+) + ATP + D-pantetheine 4'-phosphate <=> diphosphate(3-) + 3'-dephospho-CoA(2-) | intracellular | 2.7.7.3 | ERDMAN_3249 | -
ATP:dephospho-CoA 3'-phosphotransferase | H(+) + CoA + ADP <=> ATP + 3'-dephospho-CoA(2-) | intracellular | 2.7.1.24 | ERDMAN_1792 | -
Dephospho-CoA nucleotidohydrolase | H2O + 3'-dephospho-CoA(2-) <=> 2 H(+) + AMP + D-pantetheine 4'-phosphate | intracellular | 3.6.1.9 | ERDMAN_3249 | -
(R)-4'-Phosphopantothenate:L-cysteine ligase | H(+) + diphosphate(3-) + AMP + N-[(R)-4-phosphonatopantothenoyl]-L-cysteinate <=> ATP + (R)-4'-phosphopantothenate + L-cysteine zwitterion | intracellular | 6.3.2.5 | ERDMAN_1549 | -
(R)-4'-Phosphopantothenate:L-cysteine ligase | (R)-4'-phosphopantothenate + L-cysteine zwitterion + CTP(3-) <=> H(+) + diphosphate(3-) + CMP + N-[(R)-4-phosphonatopantothenoyl]-L-cysteinate | intracellular | 6.3.2.5 | ERDMAN_1549 | -
ATP:pantothenate 4'-phosphotransferase | H(+) + N-[(R)-4-phosphonatopantothenoyl]-L-cysteinate + ADP <=> ATP + N-[(R)-pantothenoyl]-L-cysteinate | intracellular | 2.7.1.33 | ERDMAN_1224 or ERDMAN_3947 | -
ATP:pantothenate 4'-phosphotransferase | H(+) + (R)-4'-phosphopantothenate + ADP <=> ATP + (R)-pantothenate | intracellular | 2.7.1.33 | ERDMAN_1224 or ERDMAN_3947 | -
CoA:apo-[acyl-carrier-protein] pantetheinephosphotransferase | CoA + apo-[acyl-carrier protein] <=> adenosine 3',5'-bisphosphate + holo-[acyl-carrier protein] | intracellular | 2.7.8.-, 2.7.8.7 | ERDMAN_2776 | -

Genes: ERDMAN_2428, ERDMAN_0214, ERDMAN_2010, ERDMAN_3291, ERDMAN_3292, ERDMAN_3811, ERDMAN_3851, ERDMAN_3949, ERDMAN_3759, ERDMAN_3948, ERDMAN_1792, ERDMAN_2776, ERDMAN_1224, ERDMAN_3947, ERDMAN_1549, ERDMAN_2831, ERDMAN_2445, ERDMAN_3290, ERDMAN_3249

Subsystem: Pantothenate and CoA biosynthesis